phaeogem Ectocarpus sp6 SP: aliphatic glucosinolate biosynthesis, side chain elongation cycle
Organism: Ectocarpus
5 reactions.

- 3-carboxy-10-(methylsulfanyl)-2-oxodecanoate + H+ -> 10-(methylsulfanyl)-2-oxodecanoate + CO2 in the cytosol. RXN-18201, no gene assigned.
- 3-carboxy-9-(methylsulfanyl)-2-oxononanoate + H+ -> CO2 + 9-(methylsulfanyl)-2-oxononanoate in the cytosol. RXN-18203, no gene assigned.
- 3-carboxy-8-(methylsulfanyl)-2-oxooctanoate + H+ -> 8-(methylsulfanyl)-2-oxooctanoate + CO2 in the cytosol. RXN-18205, no gene assigned.
- 3-carboxy-7-(methylsulfanyl)-2-oxoheptanoate + H+ -> 7-(methylsulfanyl)-2-oxoheptanoate + CO2 in the cytosol. RXN-18207, no gene assigned.
- 3-carboxy-6-(methylsulfanyl)-2-oxohexanoate + H+ -> 6-(methylsulfanyl)-2-oxohexanoate + CO2 in the cytosol. RXN-18209, no gene assigned.